Porphyrin metabolism - Microbulbifer sp. A4B17
KEGG pathway mii00860
Organism: Microbulbifer sp. A4B17 (Prokaryotes > Bacteria > other Gammaproteobacteria > Microbulbifer)
Derived from the reference map by orthology, which does not show that the pathway is active here.
Class: Metabolism > Metabolism of cofactors and vitamins

[Heme biosynthesis, plants and bacteria, glutamate => heme (module M00121, complete in this genome)]
1. L-Glutamate => L-Glutamyl-tRNA(Glu). tRNA(Glu) + L-Glutamate + ATP <=> L-Glutamyl-tRNA(Glu) + Diphosphate + AMP (R05578, EC 6.1.1.17). Catalysed by glutamyl-tRNA synthetase: BTJ40_04145.
2. L-Glutamyl-tRNA(Glu) => (S)-4-Amino-5-oxopentanoate. L-Glutamyl-tRNA(Glu) + NADPH + H+ <=> (S)-4-Amino-5-oxopentanoate + tRNA(Glu) + NADP+ (R04109, EC 1.2.1.70). Catalysed by glutamyl-tRNA reductase: BTJ40_17260.
3. (S)-4-Amino-5-oxopentanoate => 5-Aminolevulinate. 5-Aminolevulinate <=> (S)-4-Amino-5-oxopentanoate (R02272, EC 5.4.3.8). Catalysed by glutamate-1-semialdehyde 2,1-aminomutase: hemL (BTJ40_02470).
4. 5-Aminolevulinate => Porphobilinogen. 2 5-Aminolevulinate <=> Porphobilinogen + 2 H2O (R00036, EC 4.2.1.24). Catalysed by porphobilinogen synthase: BTJ40_02455.
5. Porphobilinogen => Hydroxymethylbilane. 4 Porphobilinogen + H2O <=> Hydroxymethylbilane + 4 Ammonia (R00084, EC 2.5.1.61). Catalysed by hydroxymethylbilane synthase: BTJ40_01250.
6. Hydroxymethylbilane => Uroporphyrinogen III. Hydroxymethylbilane <=> Uroporphyrinogen III + H2O (R03165, EC 4.2.1.75). Catalysed by uroporphyrinogen-III synthase: BTJ40_01245.
7. Uroporphyrinogen III => Coproporphyrinogen III. Uroporphyrinogen III <=> Coproporphyrinogen III + 4 CO2 (R03197, EC 4.1.1.37). Catalysed by uroporphyrinogen decarboxylase: BTJ40_01355.
8. Coproporphyrinogen III => Protoporphyrinogen IX. Coproporphyrinogen III + Oxygen <=> Protoporphyrinogen IX + 2 CO2 + 2 H2O (R03220, EC 1.3.3.3). Catalysed by coproporphyrinogen III oxidase: BTJ40_00155. Alternatively: Coproporphyrinogen III + 2 S-Adenosyl-L-methionine <=> Protoporphyrinogen IX + 2 CO2 + 2 L-Methionine + 2 5'-Deoxyadenosine (R06895, EC 1.3.98.3). Catalysed by oxygen-independent coproporphyrinogen III oxidase: hemN (BTJ40_19200).
9. Protoporphyrinogen IX => Protoporphyrin. Protoporphyrinogen IX + 3 Acceptor <=> Protoporphyrin + 3 Reduced acceptor (R12605, EC 1.3.99.-). Catalysed by protoporphyrinogen IX oxidase: hemJ (BTJ40_02480).
10. Protoporphyrin => Heme. Protoporphyrin + Fe2+ <=> Heme + 2 H+ (R00310, EC 4.98.1.1). Catalysed by protoporphyrin/coproporphyrin ferrochelatase: BTJ40_15395.

[Siroheme biosynthesis, glutamyl-tRNA => siroheme (module M00846, complete in this genome)]
1. L-Glutamyl-tRNA(Glu) => (S)-4-Amino-5-oxopentanoate. Reaction R04109 (BTJ40_17260), as in step 2 of module M00121.
2. (S)-4-Amino-5-oxopentanoate => 5-Aminolevulinate. Reaction R02272 (hemL), as in step 3 of module M00121.
3. 5-Aminolevulinate => Porphobilinogen. Reaction R00036 (BTJ40_02455), as in step 4 of module M00121.
4. Porphobilinogen => Hydroxymethylbilane. Reaction R00084 (BTJ40_01250), as in step 5 of module M00121.
5. Hydroxymethylbilane => Uroporphyrinogen III. Reaction R03165 (BTJ40_01245), as in step 6 of module M00121.
6. Uroporphyrinogen III => Precorrin 2. 2 S-Adenosyl-L-methionine + Uroporphyrinogen III <=> 2 S-Adenosyl-L-homocysteine + Precorrin 2 (R03194, EC 2.1.1.107). Catalysed by uroporphyrin-III C-methyltransferase / precorrin-2 dehydrogenase / sirohydrochlorin ferrochelatase: cobA (BTJ40_10160); uroporphyrin-III C-methyltransferase: BTJ40_01240.
7. Precorrin 2 => Sirohydrochlorin. Precorrin 2 + NAD+ <=> Sirohydrochlorin + NADH + H+ (R03947, EC 1.3.1.76). Catalysed by uroporphyrin-III C-methyltransferase / precorrin-2 dehydrogenase / sirohydrochlorin ferrochelatase: cobA.
8. Sirohydrochlorin => Siroheme. Siroheme + 2 H+ <=> Fe2+ + Sirohydrochlorin (R02864, EC 4.99.1.4). Catalysed by uroporphyrin-III C-methyltransferase / precorrin-2 dehydrogenase / sirohydrochlorin ferrochelatase: cobA.

[Cobalamin biosynthesis, cobyrinate a,c-diamide => cobalamin (module M00122, partly present)]
1. Cob(II)yrinate a,c diamide => Adenosyl cobyrinate a,c diamide. 2 ATP + 2 Cob(II)yrinate a,c diamide + [Reduced NADPH---hemoprotein reductase] <=> 2 Triphosphate + 2 Adenosyl cobyrinate a,c diamide + [Oxidized NADPH---hemoprotein reductase] (R12184, EC 2.5.1.17). Catalysed by cob(I)alamin adenosyltransferase: cobO (BTJ40_10305).
2. Adenosyl cobyrinate a,c diamide => Adenosyl cobyrinate hexaamide. Adenosyl cobyrinate a,c diamide + 4 L-Glutamine + 4 ATP + 4 H2O <=> Adenosyl cobyrinate hexaamide + 4 L-Glutamate + 4 Orthophosphate + 4 ADP (R05225, EC 6.3.5.10). Catalysed by adenosylcobyric acid synthase: BTJ40_10310.
3. Adenosyl cobyrinate hexaamide => Adenosyl cobinamide. Reaction R07302. No gene is listed for this step.
4. Adenosyl cobinamide => Adenosyl cobinamide phosphate. Adenosyl cobinamide + ATP <=> Adenosyl cobinamide phosphate + ADP (R05221, EC 2.7.1.156). Catalysed by adenosylcobinamide kinase / adenosylcobinamide-phosphate guanylyltransferase: BTJ40_10325. Alternatively: Adenosyl cobinamide + GTP <=> Adenosyl cobinamide phosphate + GDP (R06558, EC 2.7.1.156). Catalysed by adenosylcobinamide kinase / adenosylcobinamide-phosphate guanylyltransferase: BTJ40_10325.
5. Adenosyl cobinamide phosphate => Adenosine-GDP-cobinamide. Adenosyl cobinamide phosphate + GTP <=> Adenosine-GDP-cobinamide + Diphosphate (R05222, EC 2.7.7.62). Catalysed by adenosylcobinamide kinase / adenosylcobinamide-phosphate guanylyltransferase: BTJ40_10325.
6. New starting compound: Dimethylbenzimidazole => N1-(5-Phospho-alpha-D-ribosyl)-5,6-dimethylbenzimidazole. Nicotinate D-ribonucleotide + Dimethylbenzimidazole <=> Nicotinate + N1-(5-Phospho-alpha-D-ribosyl)-5,6-dimethylbenzimidazole + H+ (R04148, EC 2.4.2.21). Catalysed by nicotinate-nucleotide--dimethylbenzimidazole phosphoribosyltransferase: cobT (BTJ40_10330).
7. N1-(5-Phospho-alpha-D-ribosyl)-5,6-dimethylbenzimidazole => alpha-Ribazole. N1-(5-Phospho-alpha-D-ribosyl)-5,6-dimethylbenzimidazole + H2O <=> alpha-Ribazole + Orthophosphate (R04594, EC 3.1.3.73). Catalysed by alpha-ribazole phosphatase: BTJ40_10335.
8. Adenosine-GDP-cobinamide + alpha-Ribazole => Cobamide coenzyme. Cobamide coenzyme + GMP <=> Adenosine-GDP-cobinamide + alpha-Ribazole (R05223, EC 2.7.8.26). Catalysed by adenosylcobinamide-GDP ribazoletransferase: cobS (BTJ40_10340).

[Further reactions]
  Hydrogenobyrinate a,c diamide => Cob(II)yrinate a,c diamide. Hydrogenobyrinate a,c diamide + Cobalt ion + ATP + H2O <=> Cob(II)yrinate a,c diamide + Orthophosphate + ADP + H+ (R05227, EC 6.6.1.2). Catalysed by cobaltochelatase CobN: BTJ40_08975.
  Coproporphyrin III => Fe-coproporphyrin III. Fe-coproporphyrin III + 2 H+ <=> Coproporphyrin III + Fe2+ (R11329, EC 4.99.1.9). Catalysed by protoporphyrin/coproporphyrin ferrochelatase: BTJ40_15395.
  Cob(I)yrinate a,c diamide => Adenosyl cobyrinate a,c diamide. Cob(I)yrinate a,c diamide + ATP <=> Adenosyl cobyrinate a,c diamide + Triphosphate (R05220, EC 2.5.1.17). Catalysed by cob(I)alamin adenosyltransferase: cobO.
  Uroporphyrinogen I => Coproporphyrinogen I. Uroporphyrinogen I <=> Coproporphyrinogen I + 4 CO2 (R04972, EC 4.1.1.37). Catalysed by uroporphyrinogen decarboxylase: BTJ40_01355.
  Fe2+ => Fe3+. Oxygen + 4 Fe2+ + 4 H+ <=> 4 Fe3+ + 2 H2O (R00078, EC 1.16.3.1). Catalysed by bacterioferritin: bfr (BTJ40_16510).
  Heme => Heme O. Heme + H2O + trans,trans-Farnesyl diphosphate <=> Heme O + Diphosphate (R07411, EC 2.5.1.141). Catalysed by heme o synthase: BTJ40_00250.
  Heme O => Heme A. Heme O + H2O + 2 Acceptor <=> Heme A + 2 Reduced acceptor (R07412, EC 1.17.99.9). Catalysed by heme a synthase: BTJ40_00245.
  Heme => Biliverdin-IX-delta + Fe2+. Heme + 3 Reduced acceptor + 3 Oxygen <=> Biliverdin-IX-delta + CO + Fe2+ + 3 Acceptor + 3 H2O (R11816, EC 1.14.99.58). Catalysed by heme oxygenase (biliverdin-IX-beta and delta-forming): BTJ40_08780.
  Heme => Biliverdin-IX-beta + Fe2+. Heme + 3 Reduced acceptor + 3 Oxygen <=> Biliverdin-IX-beta + CO + Fe2+ + 3 Acceptor + 3 H2O (R11817, EC 1.14.99.58). Catalysed by heme oxygenase (biliverdin-IX-beta and delta-forming): BTJ40_08780.
  Cob(I)alamin => Cobamide coenzyme. ATP + Cob(I)alamin <=> Triphosphate + Cobamide coenzyme (R01492, EC 2.5.1.17). Catalysed by cob(I)alamin adenosyltransferase: cobO.
  Cobinamide => Adenosyl cobinamide. ATP + Cobinamide <=> Triphosphate + Adenosyl cobinamide (R07268, EC 2.5.1.17). Catalysed by cob(I)alamin adenosyltransferase: cobO.

[Modules complete in this genome]
  Heme biosynthesis, plants and bacteria, glutamate => heme (M00121)
  Siroheme biosynthesis, glutamyl-tRNA => siroheme (M00846)
